One subsystem of SRR9220051.asm1 (Gibbons-Lab/2021_microbiome_course_data), a genome-scale metabolic model of an organism or community that the file does not name: 5 reactions and 11 genes.
The model file names no subsystems; reactions are grouped by the subsystem or pathway that their identifiers have in BiGG, VMH, KEGG or MetaCyc, so a group may be only a fragment of its pathway.

1. 2-dehydro-3-deoxy-phosphogluconate aldolase, EC 4.1.3.16, 4.1.3.42
   4 Hydroxy 2 oxoglutarate ⇌ Glyoxylate + Pyruvate  (cytosol)
   Genes: k141_105_158 or k141_191_16
   Rhea 18169, 18170; KEGG R00470; MetaNetX MNXR97219

2. Glyoxylate oxidase
   Glyoxylate + H2O + NAD+ → 2 H+ + NADH + Oxalate  (cytosol)
   Genes: k141_260_51
   MetaNetX MNXR100304

3. Glycolate oxidase, EC 1.1.3.15
   Glycolate + O2 → Glyoxylate + Hydrogen peroxide  (cytosol)
   Genes: k141_51_46 or (k141_51_44 and k141_51_45) or (k141_51_44 and k141_51_45 and k141_51_46)
   Rhea 25311, 25312; KEGG R00475; MetaNetX MNXR100338

4. (3R)-3-Hydroxybutanoyl-CoA hydro-lyase, EC 4.2.1.55
   (R)-3-Hydroxybutyryl-CoA ⇌ Crotonoyl-CoA + H2O  (cytosol)
   Genes: k141_274_33 or k141_274_34 or k141_274_75
   MetaNetX MNXR94890

5. Tartronate semialdehyde reductase (NADP)
   2-Hydroxy-3-oxopropanoate + H+ + NADPH → (R)-Glycerate + NADP+  (cytosol)
   Genes: k141_247_5 or k141_84_27

Subsystem: Glyoxylate and dicarboxylate metabolism